Pathway: Photosynthesis - antenna proteins - Nostoc sp. UHCC 0302
KEGG pathway nosz00196
Organism: Nostoc sp. UHCC 0302 (Prokaryotes > Bacteria > Cyanobacteriota > Nostoc)
Genes are placed on KEGG's reference pathway by orthology. The organism may not use every step.
Only part of this genome's gene assignments is listed here.
Class: Metabolism > Energy metabolism

The chlorophyll-binding subunits of photosystems I and II are internal antenna light-harvesting proteins of oxygenic photosynthesis. The antenna proteins that exist in phycobilisomes in cyanobacteria and light-harvesting chlorophyll protein complexes in green plants act as peripheral antenna systems, enabling more efficient absorption of light energy.

Genes:
- cpcA (WKK05_07765): phycocyanin alpha chain [K02284]
